miBC2022_Adlercreutzia_agrestimuris_DSM109821-draft (thh32/MiMiC2): folate transformations II
Organism: an organism or community that the file does not name
6 reactions and 3 genes.

1. 5,10-methylenetetrahydrofolate:NADP+ oxidoreductase, EC 1.5.1.5
   NADP + 5-10-Methylenetetrahydrofolate <-> NADPH + 5-10-Methenyltetrahydrofolate  (cytosol)
   Genes: NODE_1_length_816679_cov_539.332728_241972_241127

2. 5,10-Methenyltetrahydrofolate 5-hydrolase(decyclizing), EC 3.5.4.9
   H2O + 5-10-Methenyltetrahydrofolate <-> H+ + 10-Formyltetrahydrofolate  (cytosol)
   Genes: NODE_1_length_816679_cov_539.332728_241972_241127

3. 5-methyltetrahydropteroyltri-L-glutamate:L-selenohomocysteine Se-methyltransferase, EC 2.1.1.14
   5-Methyltetrahydropteroyltri-L-glutamate + Selenohomocysteine <-> Tetrahydropteroyltri-L-glutamate + Selenomethionine  (cytosol)

4. Formate:tetrahydrofolate ligase (ADP-forming), EC 6.3.4.3
   ATP + Formate + Tetrahydrofolate -> ADP + Phosphate + 10-Formyltetrahydrofolate  (cytosol)
   Genes: NODE_1_length_816679_cov_539.332728_244352_242688

5. 5,10-Methylenetetrahydrofolate:glycine hydroxymethyltransferase, EC 2.1.2.1
   H2O + Glycine + 5-10-Methylenetetrahydrofolate <-> L-Serine + Tetrahydrofolate  (cytosol)
   Genes: NODE_4_length_266613_cov_517.360375_119565_120803

6. 5,10-methylenetetrahydromethanopterin:glycine hydroxymethyltransferase, EC 2.1.2.1
   L-Serine + H4MPT -> H2O + Glycine + 5,10-Methylenetetrahydromethanopterin  (cytosol)
   Genes: NODE_4_length_266613_cov_517.360375_119565_120803